BF_SR_Cellulose (itsamit/BovineGut): Atrazine degradation
Organism: an organism or community that the file does not name
8 reactions and 6 genes.
The model file names no subsystems; reactions are grouped by the subsystem or pathway that their identifiers have in BiGG, VMH, KEGG or MetaCyc, so a group may be only a fragment of its pathway.

- Cyromazine + H2O + H+ <-> N-Cyclopropylammeline + NH3 in the c0sr. rxn04779 (EC 3.5.4.-), encoded by fig|6666666.1104745.peg.2160.
- H2O + H+ + N-Cyclopropylammeline <-> NH3 + N-Cyclopropylammelide in the c0sr. rxn04780 (EC 3.5.4.-), encoded by fig|6666666.1104745.peg.2160.
- N-Cyclopropylammelide + H2O + H+ <-> Cyanuric acid + Cyclopropylamine in the c0sr. rxn04781 (EC 3.5.4.-), encoded by fig|6666666.1104745.peg.2160.
- H2O + Biuret <-> Allophanate + NH3 in the c0sr. biuret amidohydrolase (EC 3.5.1.84), encoded by fig|6666666.1104745.peg.1911 or fig|6666666.1104745.peg.2442.
- Cyromazine + H2O + H+ <-> N-Cyclopropylammeline + NH3 in the c0bf. rxn04779 (EC 3.5.4.-), encoded by fig|6666666.1032887.peg.1416.
- H2O + H+ + N-Cyclopropylammeline <-> NH3 + N-Cyclopropylammelide in the c0bf. rxn04780 (EC 3.5.4.-), encoded by fig|6666666.1032887.peg.1416.
- N-Cyclopropylammelide + H2O + H+ <-> Cyanuric acid + Cyclopropylamine in the c0bf. rxn04781 (EC 3.5.4.-), encoded by fig|6666666.1032887.peg.1416.
- H2O + Biuret <-> Allophanate + NH3 in the c0bf. biuret amidohydrolase (EC 3.5.1.84), encoded by fig|6666666.1032887.peg.2765 or fig|6666666.1032887.peg.3831.